One subsystem of Lactobacillus fabifermentans T30PCM01 (Tjmoutinho/Lactobacillus), a genome-scale metabolic model of Lactiplantibacillus fabifermentans T30PCM01: 15 reactions and 19 genes.
The model file names no subsystems; reactions are grouped by the subsystem or pathway that their identifiers have in BiGG, VMH, KEGG or MetaCyc, so a group may be only a fragment of its pathway.

1. UDPglucose 4-epimerase, EC 5.1.3.2
   UDP-glucose <=> UDP-galactose  (cytosol)
   Genes: 1400520_._3_._peg_._2943 or 1400520_._3_._peg_._3170 or 1400520_._3_._peg_._587

2. UDP-D-galactopyranose furanomutase, EC 5.4.99.9
   UDP-galactose <=> UDP-D-galacto-1,4-furanose  (cytosol)
   Genes: 1400520_._3_._peg_._1014

3. UTP:alpha-D-galactose-1-phosphate uridylyltransferase, EC 2.7.7.10
   UTP + D-Galactose 1-phosphate <=> PPi + UDP-galactose  (cytosol)
   Genes: 1400520_._3_._peg_._1531 or 1400520_._3_._peg_._2942

4. D-Galactose 6-phosphate ketol-isomerase, EC 5.3.1.26
   6-Phospho-D-galactose <=> D-Tagatose 6-phosphate  (cytosol)
   Genes: 1400520_._3_._peg_._2968

5. UTP:D-Tagatose 6-phosphate 1-phosphotransferase, EC 2.7.1.11
   UTP + D-Tagatose 6-phosphate <=> UDP + H+ + D-Tagatose 1,6-biphosphate  (cytosol)
   Genes: 1400520_._3_._peg_._882

6. CTP:D-Tagatose 6-phosphate 1-phosphotransferase, EC 2.7.1.11
   CTP + D-Tagatose 6-phosphate <=> H+ + CDP + D-Tagatose 1,6-biphosphate  (cytosol)
   Genes: 1400520_._3_._peg_._882

7. ATP:D-tagatose-6-phosphate 1-phosphotransferase, EC 2.7.1.11, 2.7.1.144, 2.7.1.56
   ATP + D-Tagatose 6-phosphate <=> ADP + H+ + D-Tagatose 1,6-biphosphate  (cytosol)
   Genes: 1400520_._3_._peg_._1832 or 1400520_._3_._peg_._1622 or 1400520_._3_._peg_._882 or 1400520_._3_._peg_._2944

8. ITP:D-Tagatose 6-phosphate 1-phosphotransferase, EC 2.7.1.11
   ITP + D-Tagatose 6-phosphate <=> H+ + IDP + D-Tagatose 1,6-biphosphate  (cytosol)
   Genes: 1400520_._3_._peg_._882

9. a-galactosidase (stachyose), EC 3.2.1.22
   H2O + Stachyose => Galactose + Melitose  (cytosol)
   Genes: 1400520_._3_._peg_._3123 or 1400520_._3_._peg_._3198

10. melibiose galactohydrolase, EC 3.2.1.22
   H2O + Melibiose <=> D-Glucose + Galactose  (cytosol)
   Genes: 1400520_._3_._peg_._3123 or 1400520_._3_._peg_._3198

11. ATP:D-galactose 1-phosphotransferase, EC 2.7.1.6
   ATP + Galactose <=> ADP + H+ + D-Galactose 1-phosphate  (cytosol)
   Genes: 1400520_._3_._peg_._2944

12. Raffinose galactohydrolase, EC 3.2.1.22
   H2O + Melitose => Sucrose + Galactose  (cytosol)
   Genes: 1400520_._3_._peg_._3123 or 1400520_._3_._peg_._3198

13. sucrose glucohydrolase, EC 3.2.1.10, 3.2.1.20, 3.2.1.48
   H2O + Sucrose => D-Glucose + D-Fructose  (cytosol)
   Genes: (1400520_._3_._peg_._159 or 1400520_._3_._peg_._173) or (1400520_._3_._peg_._3002 or 1400520_._3_._peg_._3182) or 1400520_._3_._peg_._2681

14. 2-dehydro-3-deoxy-D-galactonate-6-phosphate D-glyceraldehyde-3-phosphate-lyase (pyruvate-forming), EC 4.1.2.21, 4.1.2.55
   2-Dehydro-3-deoxy-D-galactonate 6-phosphate <=> Pyruvate + Glyceraldehyde3-phosphate  (cytosol)
   Genes: 1400520_._3_._peg_._2792

15. rxn03838, EC 3.2.1.22
   H2O + Manninotriose => Galactose + Melibiose  (cytosol)
   Genes: 1400520_._3_._peg_._3123 or 1400520_._3_._peg_._3198

Genes: 1400520_._3_._peg_._882, 1400520_._3_._peg_._1832, 1400520_._3_._peg_._1622, 1400520_._3_._peg_._2944, 1400520_._3_._peg_._2943, 1400520_._3_._peg_._3170, 1400520_._3_._peg_._587, 1400520_._3_._peg_._159, 1400520_._3_._peg_._173, 1400520_._3_._peg_._3002, 1400520_._3_._peg_._3182, 1400520_._3_._peg_._2681, 1400520_._3_._peg_._1014, 1400520_._3_._peg_._2968, 1400520_._3_._peg_._3123, 1400520_._3_._peg_._3198, 1400520_._3_._peg_._1531, 1400520_._3_._peg_._2942, 1400520_._3_._peg_._2792

Subsystem: Galactose metabolism